A KEGG organism pathway
Organism: Helicobacter pylori P12 (Prokaryotes > Bacteria > Campylobacterota > Helicobacter)
Projected from a reference pathway through KEGG orthologs, so not all of it need apply to this organism.

Reactions:
- Malonyl-CoA + Acyl-carrier protein => Malonyl-[acyl-carrier protein]. Malonyl-CoA + Acyl-carrier protein <=> CoA + Malonyl-[acyl-carrier protein] (R01626, EC 2.3.1.39). Catalysed by [acyl-carrier-protein] S-malonyltransferase: fabD (HPP12_0093).
- Apo-[acyl-carrier protein] => Acyl-carrier protein. CoA + Apo-[acyl-carrier protein] <=> Adenosine 3',5'-bisphosphate + Acyl-carrier protein (R01625, EC 2.7.8.7). Catalysed by holo-[acyl-carrier protein] synthase: acpS (HPP12_0814).

Other genes on the map:
- acpP (HPP12_0566): acyl carrier protein [K02078]

The pathway described above: Mycolic acid biosynthesis - Helicobacter pylori P12
KEGG pathway hpp00074
Class: Metabolism > Lipid metabolism

Mycolic acids are alpha-alkyl, beta-hydroxy long-chain fatty acids, which are essential components of the cell walls of mycobacteria and related bacteria such as Nocardia and Rhodococcus. The structures of mycolic acids are composed of a meromycolic chain and an alpha-branch. Functional groups and carbon chain lengths vary depending on the genus, species and strain levels of bacteria. Corynebacteria also synthesize mycolic acids, called corynomycolic acids, which are shorter and less modified than mycobacterial mycolic acids. In mycobacteria, the biosynthetic pathway starts with de novo synthesis and elongation of fatty acids by FAS I and FAS II, respectively. FAS II products undergo further elongation, desaturation and modification to produce meromycolic acids, while carboxylation of very-long-chain acyl-CoA further elongated by FAS I yields carboxyacyl-CoA (alpha-branch). Mycolic beta-ketoester formed by condensation of the activated meromycolic chain and the carboxylated acyl chain, upon reduction, leads to the mature mycolate, TMM (trehalose monomycolate). Mycolyltransferase (Ag85) then catalyzes the transfer of a mycolate from TMM to the cell wall arabinogalactan and to other TMMs to form mAGP and TDM (trehalose dimycolate), respectively.
